A KEGG organism pathway
Organism: Corynebacterium falsenii (Prokaryotes > Bacteria > Actinomycetota > Corynebacterium)
Projected from a reference pathway through KEGG orthologs, so not all of it need apply to this organism.

Reaction sequence 1 (genes listed for only part of it):
(1) GTP => Formamidopyrimidine nucleoside triphosphate. GTP + H2O <=> Formamidopyrimidine nucleoside triphosphate (R00428, EC 3.5.4.16). Catalysed by GTP cyclohydrolase IA: CFAL_01715.
(2) Formamidopyrimidine nucleoside triphosphate => 2,5-Diaminopyrimidine nucleoside triphosphate. Formamidopyrimidine nucleoside triphosphate + H2O <=> 2,5-Diaminopyrimidine nucleoside triphosphate + Formate (R05046, EC 3.5.4.16). Catalysed by GTP cyclohydrolase IA: CFAL_01715.
(3) 2,5-Diaminopyrimidine nucleoside triphosphate <=> 2,5-Diamino-6-(5'-triphosphoryl-3',4'-trihydroxy-2'-oxopentyl)-amino-4-oxopyrimidine (R05048, EC 3.5.4.16). Catalysed by GTP cyclohydrolase IA: CFAL_01715.
(4) 2,5-Diamino-6-(5'-triphosphoryl-3',4'-trihydroxy-2'-oxopentyl)-amino-4-oxopyrimidine => 7,8-Dihydroneopterin 3'-triphosphate. 7,8-Dihydroneopterin 3'-triphosphate + H2O <=> 2,5-Diamino-6-(5'-triphosphoryl-3',4'-trihydroxy-2'-oxopentyl)-amino-4-oxopyrimidine (R04639, EC 3.5.4.16). Catalysed by GTP cyclohydrolase IA: CFAL_01715.
(5) 7,8-Dihydroneopterin 3'-triphosphate => Dihydroneopterin phosphate. Reaction R04638. No gene is listed for this step.
(6) Dihydroneopterin phosphate => 7,8-Dihydroneopterin. Reaction R04621. No gene is listed for this step.
Alternative to steps 5-6: 7,8-Dihydroneopterin 3'-triphosphate => 7,8-Dihydroneopterin. 7,8-Dihydroneopterin 3'-triphosphate + 3 H2O <=> 7,8-Dihydroneopterin + 3 Orthophosphate (R04620, EC 3.1.3.1). Catalysed by alkaline phosphatase D: CFAL_00710, CFAL_06985.
(7) 7,8-Dihydroneopterin => 6-(Hydroxymethyl)-7,8-dihydropterin. 7,8-Dihydroneopterin <=> Glycolaldehyde + 6-(Hydroxymethyl)-7,8-dihydropterin (R03504, EC 4.1.2.25). Catalysed by 7,8-dihydroneopterin aldolase/epimerase/oxygenase: CFAL_01725.
(8) 6-(Hydroxymethyl)-7,8-dihydropterin => 6-Hydroxymethyl-7,8-dihydropterin diphosphate. ATP + 6-(Hydroxymethyl)-7,8-dihydropterin <=> AMP + 6-Hydroxymethyl-7,8-dihydropterin diphosphate (R03503, EC 2.7.6.3). Catalysed by 2-amino-4-hydroxy-6-hydroxymethyldihydropteridine diphosphokinase: CFAL_01730.
(9) From the product of step 7: 6-(Hydroxymethyl)-7,8-dihydropterin => Dihydropteroate. 6-(Hydroxymethyl)-7,8-dihydropterin + 4-Aminobenzoate <=> Dihydropteroate + H2O (R03066, EC 2.5.1.15). Catalysed by dihydropteroate synthase: CFAL_01720.
(10) From the product of step 8: 6-Hydroxymethyl-7,8-dihydropterin diphosphate => Dihydropteroate. 6-Hydroxymethyl-7,8-dihydropterin diphosphate + 4-Aminobenzoate <=> Diphosphate + Dihydropteroate (R03067, EC 2.5.1.15). Catalysed by dihydropteroate synthase: CFAL_01720.
(11) Dihydropteroate => Dihydrofolate. ATP + Dihydropteroate + L-Glutamate <=> ADP + Orthophosphate + Dihydrofolate (R02237, EC 6.3.2.12, 6.3.2.17). Catalysed by dihydrofolate synthase / folylpolyglutamate synthase: CFAL_03255.
(12) Dihydrofolate <=> Tetrahydrofolate. Tetrahydrofolate + NAD+ <=> Dihydrofolate + NADH + H+ (R00936, EC 1.5.1.3). Catalysed by dihydrofolate reductase: CFAL_02685. Alternatively: Tetrahydrofolate + NADP+ <=> Dihydrofolate + NADPH + H+ (R00939, EC 1.5.1.3). Catalysed by dihydrofolate reductase: CFAL_02685.

Reaction sequence 2:
(1) UMP <=> UDP. ATP + UMP <=> ADP + UDP (R00158, EC 2.7.4.22). Catalysed by uridylate kinase: CFAL_06525.
(2) UDP <=> UTP. ATP + UDP <=> ADP + UTP (R00156, EC 2.7.4.6). Catalysed by nucleoside-diphosphate kinase: CFAL_03270.
(3) UTP => CTP. ATP + UTP + Ammonia <=> ADP + Orthophosphate + CTP (R00571, EC 6.3.4.2). Catalysed by CTP synthase: CFAL_04985. Alternatively: ATP + UTP + L-Glutamine + H2O <=> ADP + Orthophosphate + CTP + L-Glutamate (R00573, EC 6.3.4.2). Catalysed by CTP synthase: CFAL_04985.
(4) CTP <=> CDP. ATP + CDP <=> ADP + CTP (R00570, EC 2.7.4.6). Catalysed by nucleoside-diphosphate kinase: CFAL_03270.

Reaction sequence 3:
(1) Pantothenate => D-4'-Phosphopantothenate. ATP + Pantothenate <=> ADP + D-4'-Phosphopantothenate (R03018, EC 2.7.1.33). Catalysed by type I pantothenate kinase: CFAL_08160.
(2) D-4'-Phosphopantothenate => (R)-4'-Phosphopantothenoyl-L-cysteine. CTP + D-4'-Phosphopantothenate + L-Cysteine <=> CMP + Diphosphate + (R)-4'-Phosphopantothenoyl-L-cysteine (R04231, EC 6.3.2.5). Catalysed by phosphopantothenoylcysteine decarboxylase / phosphopantothenate---cysteine ligase: CFAL_05700.
(3) (R)-4'-Phosphopantothenoyl-L-cysteine => Pantetheine 4'-phosphate. (R)-4'-Phosphopantothenoyl-L-cysteine <=> Pantetheine 4'-phosphate + CO2 (R03269, EC 4.1.1.36). Catalysed by phosphopantothenoylcysteine decarboxylase / phosphopantothenate---cysteine ligase: CFAL_05700.
(4) Pantetheine 4'-phosphate => Dephospho-CoA. ATP + Pantetheine 4'-phosphate <=> Diphosphate + Dephospho-CoA (R03035, EC 2.7.7.3). Catalysed by pantetheine-phosphate adenylyltransferase: coaD (CFAL_06705).
(5) Dephospho-CoA => CoA. ATP + Dephospho-CoA <=> ADP + CoA (R00130, EC 2.7.1.24). Catalysed by dephospho-CoA kinase: CFAL_04755.

Reaction sequence 4:
(1) Pimeloyl-[acyl-carrier protein] => 8-Amino-7-oxononanoate. Pimeloyl-[acyl-carrier protein] + L-Alanine <=> 8-Amino-7-oxononanoate + Acyl-carrier protein + CO2 (R10124, EC 2.3.1.47). Catalysed by 8-amino-7-oxononanoate synthase: CFAL_00635.
(2) New starting compound: Pimeloyl-CoA => 8-Amino-7-oxononanoate. Pimeloyl-CoA + L-Alanine <=> 8-Amino-7-oxononanoate + CoA + CO2 (R03210, EC 2.3.1.47). Catalysed by 8-amino-7-oxononanoate synthase: CFAL_00635.
(3) 8-Amino-7-oxononanoate => 7,8-Diaminononanoate. S-Adenosyl-L-methionine + 8-Amino-7-oxononanoate <=> S-Adenosyl-4-methylthio-2-oxobutanoate + 7,8-Diaminononanoate (R03231, EC 2.6.1.62). Catalysed by adenosylmethionine---8-amino-7-oxononanoate aminotransferase: CFAL_00625.
(4) 7,8-Diaminononanoate => Dethiobiotin. ATP + 7,8-Diaminononanoate + CO2 <=> ADP + Orthophosphate + Dethiobiotin (R03182, EC 6.3.3.3). Catalysed by dethiobiotin synthetase: CFAL_00630.
(5) Dethiobiotin => Biotin. Dethiobiotin + Sulfur donor + 2 S-Adenosyl-L-methionine + 2 e- + 2 H+ <=> Biotin + 2 L-Methionine + 2 5'-Deoxyadenosine (R01078, EC 2.8.1.6). Catalysed by biotin synthase: CFAL_04130.

Reaction sequence 5:
(1) IMP => N6-(1,2-Dicarboxyethyl)-AMP. GTP + IMP + L-Aspartate <=> GDP + Orthophosphate + N6-(1,2-Dicarboxyethyl)-AMP (R01135, EC 6.3.4.4). Catalysed by adenylosuccinate synthase: CFAL_01355.
(2) N6-(1,2-Dicarboxyethyl)-AMP => AMP. N6-(1,2-Dicarboxyethyl)-AMP <=> Fumarate + AMP (R01083, EC 4.3.2.2). Catalysed by adenylosuccinate lyase: CFAL_02175.
(3) AMP => ADP. ATP + AMP <=> 2 ADP (R00127, EC 2.7.4.3). Catalysed by adenylate kinase: CFAL_09975.
(4) ADP => ATP. ATP + NDP <=> ADP + Nucleoside triphosphate (R00331, EC 2.7.4.6). Catalysed by nucleoside-diphosphate kinase: CFAL_03270.

Reaction sequence 6:
(1) Tetrahydrofolate => 5,10-Methylenetetrahydrofolate. 5,10-Methylenetetrahydrofolate + Glycine + H2O <=> Tetrahydrofolate + L-Serine (R00945, EC 2.1.2.1). Catalysed by glycine hydroxymethyltransferase: CFAL_08155.
(2) 5,10-Methylenetetrahydrofolate <=> 5,10-Methenyltetrahydrofolate. 5,10-Methylenetetrahydrofolate + NADP+ <=> 5,10-Methenyltetrahydrofolate + NADPH (R01220, EC 1.5.1.5). Catalysed by methylenetetrahydrofolate dehydrogenase (NADP+) / methenyltetrahydrofolate cyclohydrolase: CFAL_09300.
(3) 5,10-Methenyltetrahydrofolate <=> 10-Formyltetrahydrofolate. 5,10-Methenyltetrahydrofolate + H2O <=> 10-Formyltetrahydrofolate + H+ (R01655, EC 3.5.4.9). Catalysed by methylenetetrahydrofolate dehydrogenase (NADP+) / methenyltetrahydrofolate cyclohydrolase: CFAL_09300.
(4) 10-Formyltetrahydrofolate => Tetrahydrofolate. Tetrahydrofolate + Formate + ATP <=> ADP + Orthophosphate + 10-Formyltetrahydrofolate (R00943, EC 6.3.4.3). Catalysed by formate--tetrahydrofolate ligase: CFAL_05070.

Reaction sequence 7:
(1) Octanoyl-[acp] => [Lipoyl-carrier protein E2]-N6-octanoyl-L-lysine. Octanoyl-[acp] + Lipoyl-carrier protein E2 <=> [Lipoyl-carrier protein E2]-N6-octanoyl-L-lysine + Acyl-carrier protein (R12427, EC 2.3.1.181). Catalysed by lipoyl(octanoyl) transferase: CFAL_04180.
(2) [Lipoyl-carrier protein E2]-N6-octanoyl-L-lysine => Enzyme N6-(dihydrolipoyl)lysine. [Lipoyl-carrier protein E2]-N6-octanoyl-L-lysine + [Fe-S] cluster scaffold protein carrying a [4Fe-4S]2+ cluster + 2 S-Adenosyl-L-methionine + 2 Reduced [2Fe-2S] ferredoxin + 8 H+ <=> Enzyme N6-(dihydrolipoyl)lysine + [Fe-S] cluster scaffold protein + 2 Hydrogen sulfide + 4 Fe2+ + 2 L-Methionine + 2 5'-Deoxyadenosine + 2 Oxidized [2Fe-2S] ferredoxin (R12423, EC 2.8.1.8). Catalysed by lipoyl synthase: CFAL_04175.
(3) From the substrate of step 1: Octanoyl-[acp] => [Glycine cleavage system H]-N6-octanoyl-L-lysine. Octanoyl-[acp] + Glycine cleavage system H <=> [Glycine cleavage system H]-N6-octanoyl-L-lysine + Acyl-carrier protein (R12428, EC 2.3.1.181). Catalysed by lipoyl(octanoyl) transferase: CFAL_04180.
(4) [Glycine cleavage system H]-N6-octanoyl-L-lysine => Dihydrolipoylprotein. [Glycine cleavage system H]-N6-octanoyl-L-lysine + [Fe-S] cluster scaffold protein carrying a [4Fe-4S]2+ cluster + 2 S-Adenosyl-L-methionine + 2 Reduced [2Fe-2S] ferredoxin + 8 H+ <=> Dihydrolipoylprotein + [Fe-S] cluster scaffold protein + 2 Hydrogen sulfide + 4 Fe2+ + 2 L-Methionine + 2 5'-Deoxyadenosine + 2 Oxidized [2Fe-2S] ferredoxin (R12424, EC 2.8.1.8). Catalysed by lipoyl synthase: CFAL_04175.

Reaction sequence 8 (genes listed for only part of it):
(1) GTP => 2,5-Diamino-6-(5-phospho-D-ribosylamino)pyrimidin-4(3H)-one. GTP + 4 H2O <=> Formate + 2,5-Diamino-6-(5-phospho-D-ribosylamino)pyrimidin-4(3H)-one + 2 Orthophosphate (R00425, EC 3.5.4.25). Catalysed by 3,4-dihydroxy 2-butanone 4-phosphate synthase / GTP cyclohydrolase II: CFAL_05655.
(2) 2,5-Diamino-6-(5-phospho-D-ribosylamino)pyrimidin-4(3H)-one => 5-Amino-6-(5'-phosphoribosylamino)uracil. 2,5-Diamino-6-(5-phospho-D-ribosylamino)pyrimidin-4(3H)-one + H2O <=> 5-Amino-6-(5'-phosphoribosylamino)uracil + Ammonia (R03459, EC 3.5.4.26). Catalysed by diaminohydroxyphosphoribosylaminopyrimidine deaminase / 5-amino-6-(5-phosphoribosylamino)uracil reductase: CFAL_05665.
(3) 5-Amino-6-(5'-phosphoribosylamino)uracil => 5-Amino-6-(5'-phospho-D-ribitylamino)uracil. 5-Amino-6-(5'-phospho-D-ribitylamino)uracil + NADP+ <=> 5-Amino-6-(5'-phosphoribosylamino)uracil + NADPH + H+ (R03458, EC 1.1.1.193). Catalysed by diaminohydroxyphosphoribosylaminopyrimidine deaminase / 5-amino-6-(5-phosphoribosylamino)uracil reductase: CFAL_05665.
(4) 5-Amino-6-(5'-phospho-D-ribitylamino)uracil => 5-Amino-6-(1-D-ribitylamino)uracil. Reaction R07280. No gene is listed for this step.
(5) New starting compound: D-Ribulose 5-phosphate => L-3,4-Dihydroxybutan-2-one 4-phosphate. D-Ribulose 5-phosphate <=> L-3,4-Dihydroxybutan-2-one 4-phosphate + Formate (R07281, EC 4.1.99.12). Catalysed by 3,4-dihydroxy 2-butanone 4-phosphate synthase / GTP cyclohydrolase II: CFAL_05655.
(6) 5-Amino-6-(1-D-ribitylamino)uracil + L-3,4-Dihydroxybutan-2-one 4-phosphate => 6,7-Dimethyl-8-(D-ribityl)lumazine. 5-Amino-6-(1-D-ribitylamino)uracil + L-3,4-Dihydroxybutan-2-one 4-phosphate <=> 6,7-Dimethyl-8-(D-ribityl)lumazine + 2 H2O + Orthophosphate (R04457, EC 2.5.1.78). Catalysed by 6,7-dimethyl-8-ribityllumazine synthase: CFAL_05650.
(7) 6,7-Dimethyl-8-(D-ribityl)lumazine => Riboflavin. 2 6,7-Dimethyl-8-(D-ribityl)lumazine <=> Riboflavin + 5-Amino-6-(1-D-ribitylamino)uracil (R00066, EC 2.5.1.9). Catalysed by riboflavin synthase: CFAL_05660.
(8) Riboflavin => FMN. ATP + Riboflavin <=> ADP + FMN (R00549, EC 2.7.1.26). Catalysed by riboflavin kinase / FMN adenylyltransferase: CFAL_06345.
(9) FMN => FAD. ATP + FMN <=> Diphosphate + FAD (R00161, EC 2.7.7.2). Catalysed by riboflavin kinase / FMN adenylyltransferase: CFAL_06345.

Reaction sequence 9 (genes listed for only part of it):
(1) Chorismate <=> Isochorismate. Reaction R01717. No gene is listed for this step.
(2) Isochorismate => 2-Succinyl-5-enolpyruvyl-6-hydroxy-3-cyclohexene-1-carboxylate. Isochorismate + 2-Oxoglutarate <=> 2-Succinyl-5-enolpyruvyl-6-hydroxy-3-cyclohexene-1-carboxylate + CO2 (R08165, EC 2.2.1.9). Catalysed by 2-succinyl-5-enolpyruvyl-6-hydroxy-3-cyclohexene-1-carboxylate synthase: CFAL_10425.
(3) 2-Succinyl-5-enolpyruvyl-6-hydroxy-3-cyclohexene-1-carboxylate => (1R,6R)-6-Hydroxy-2-succinylcyclohexa-2,4-diene-1-carboxylate. Reaction R08166. No gene is listed for this step.
(4) (1R,6R)-6-Hydroxy-2-succinylcyclohexa-2,4-diene-1-carboxylate => 2-Succinylbenzoate. 2-Succinylbenzoate + H2O <=> (1R,6R)-6-Hydroxy-2-succinylcyclohexa-2,4-diene-1-carboxylate (R04031, EC 4.2.1.113). Catalysed by o-succinylbenzoate synthase: CFAL_10445.
(5) 2-Succinylbenzoate => 2-Succinylbenzoyl-CoA. ATP + 2-Succinylbenzoate + CoA <=> AMP + Diphosphate + 2-Succinylbenzoyl-CoA (R04030, EC 6.2.1.26). Catalysed by o-succinylbenzoate---CoA ligase: CFAL_10475.
(6) 2-Succinylbenzoyl-CoA => 1,4-Dihydroxy-2-naphthoyl-CoA. 2-Succinylbenzoyl-CoA <=> 1,4-Dihydroxy-2-naphthoyl-CoA + H2O (R07263, EC 4.1.3.36). Catalysed by naphthoate synthase: CFAL_10450.
(7) 1,4-Dihydroxy-2-naphthoyl-CoA => 1,4-Dihydroxy-2-naphthoate. 1,4-Dihydroxy-2-naphthoyl-CoA + H2O <=> 1,4-Dihydroxy-2-naphthoate + CoA (R07262, EC 3.1.2.28). Catalysed by 1,4-dihydroxy-2-naphthoyl-CoA hydrolase: CFAL_05165.
(8) 1,4-Dihydroxy-2-naphthoate + all-trans-Polyprenyl diphosphate => Demethylmenaquinol. all-trans-Polyprenyl diphosphate + 1,4-Dihydroxy-2-naphthoate <=> Demethylmenaquinol + Diphosphate + CO2 (R10757, EC 2.5.1.74). Catalysed by 1,4-dihydroxy-2-naphthoate polyprenyltransferase: CFAL_10480.
(9) Demethylmenaquinol => Menaquinol. Demethylmenaquinol + S-Adenosyl-L-methionine <=> Menaquinol + S-Adenosyl-L-homocysteine (R09736, EC 2.1.1.163). Catalysed by demethylmenaquinone methyltransferase / 2-methoxy-6-polyprenyl-1,4-benzoquinol methylase: CFAL_10400.

Reaction sequence 10 (genes listed for only part of it):
(1) L-Glutamate => L-Glutamyl-tRNA(Glu). tRNA(Glu) + L-Glutamate + ATP <=> L-Glutamyl-tRNA(Glu) + Diphosphate + AMP (R05578, EC 6.1.1.17). Catalysed by glutamyl-tRNA synthetase: CFAL_06900, CFAL_11335.
(2) L-Glutamyl-tRNA(Glu) => (S)-4-Amino-5-oxopentanoate. Reaction R04109. No gene is listed for this step.
(3) (S)-4-Amino-5-oxopentanoate => 5-Aminolevulinate. 5-Aminolevulinate <=> (S)-4-Amino-5-oxopentanoate (R02272, EC 5.4.3.8). Catalysed by glutamate-1-semialdehyde 2,1-aminomutase: CFAL_10545.
(4) 5-Aminolevulinate => Porphobilinogen. 2 5-Aminolevulinate <=> Porphobilinogen + 2 H2O (R00036, EC 4.2.1.24). Catalysed by porphobilinogen synthase: CFAL_10570.
(5) Porphobilinogen => Hydroxymethylbilane. Reaction R00084. No gene is listed for this step.
(6) Hydroxymethylbilane => Uroporphyrinogen III. Hydroxymethylbilane <=> Uroporphyrinogen III + H2O (R03165, EC 4.2.1.75). Catalysed by uroporphyrinogen III methyltransferase / synthase: CFAL_10575.
(7) Uroporphyrinogen III => Coproporphyrinogen III. Uroporphyrinogen III <=> Coproporphyrinogen III + 4 CO2 (R03197, EC 4.1.1.37). Catalysed by uroporphyrinogen decarboxylase: CFAL_06025.
(8) Coproporphyrinogen III => Protoporphyrinogen IX. Reaction R03220 or R06895. No gene is listed for this step.
(9) Protoporphyrinogen IX => Protoporphyrin. Protoporphyrinogen IX + 3 Oxygen <=> Protoporphyrin + 3 Hydrogen peroxide (R03222, EC 1.3.3.4). Catalysed by protoporphyrinogen/coproporphyrinogen III oxidase: CFAL_06020.
(10) Protoporphyrin => Heme. Protoporphyrin + Fe2+ <=> Heme + 2 H+ (R00310, EC 4.98.1.1). Catalysed by protoporphyrin/coproporphyrin ferrochelatase: CFAL_11170.

Reaction sequence 11 (genes listed for only part of it):
(1) L-Glutamyl-tRNA(Glu) => (S)-4-Amino-5-oxopentanoate. Reaction R04109. No gene is listed for this step.
(2) (S)-4-Amino-5-oxopentanoate => 5-Aminolevulinate. Reaction R02272 (CFAL_10545), as in step 3 of reaction sequence 10.
(3) 5-Aminolevulinate => Porphobilinogen. Reaction R00036 (CFAL_10570), as in step 4 of reaction sequence 10.
(4) Porphobilinogen => Hydroxymethylbilane. Reaction R00084. No gene is listed for this step.
(5) Hydroxymethylbilane => Uroporphyrinogen III. Reaction R03165 (CFAL_10575), as in step 6 of reaction sequence 10.
(6) Uroporphyrinogen III => Coproporphyrinogen III. Reaction R03197 (CFAL_06025), as in step 7 of reaction sequence 10.
(7) Coproporphyrinogen III => Coproporphyrin III. Coproporphyrinogen III + 3 Oxygen <=> Coproporphyrin III + 3 Hydrogen peroxide (R04178, EC 1.3.3.15). Catalysed by protoporphyrinogen/coproporphyrinogen III oxidase: CFAL_06020.
(8) Coproporphyrin III => Fe-coproporphyrin III. Fe-coproporphyrin III + 2 H+ <=> Coproporphyrin III + Fe2+ (R11329, EC 4.99.1.9). Catalysed by protoporphyrin/coproporphyrin ferrochelatase: CFAL_11170.
(9) Fe-coproporphyrin III => Heme. Fe-coproporphyrin III + 2 Hydrogen peroxide <=> Heme + 2 CO2 + 4 H2O (R11522, EC 1.3.98.5). Catalysed by hydrogen peroxide-dependent heme synthase: CFAL_06015.

Reaction sequence 12:
(1) L-Glutamine => Carbamoyl phosphate. 2 ATP + L-Glutamine + HCO3- + H2O <=> 2 ADP + Orthophosphate + L-Glutamate + Carbamoyl phosphate (R00575, EC 6.3.5.5). Catalysed by carbamoyl-phosphate synthase large subunit: CFAL_05725; carbamoyl-phosphate synthase small subunit: CFAL_05730.
(2) Carbamoyl phosphate => N-Carbamoyl-L-aspartate. Carbamoyl phosphate + L-Aspartate <=> Orthophosphate + N-Carbamoyl-L-aspartate (R01397, EC 2.1.3.2). Catalysed by aspartate carbamoyltransferase catalytic subunit: CFAL_05740.
(3) N-Carbamoyl-L-aspartate => (S)-Dihydroorotate. (S)-Dihydroorotate + H2O <=> N-Carbamoyl-L-aspartate (R01993, EC 3.5.2.3). Catalysed by dihydroorotase: pyrC (CFAL_05735).
(4) (S)-Dihydroorotate => Orotate. (S)-Dihydroorotate + Quinone <=> Orotate + Hydroquinone (R01868, EC 1.3.5.2). Catalysed by dihydroorotate dehydrogenase: CFAL_05390.
(5) Orotate + 5-Phospho-alpha-D-ribose 1-diphosphate => Orotidine 5'-phosphate. Orotidine 5'-phosphate + Diphosphate <=> Orotate + 5-Phospho-alpha-D-ribose 1-diphosphate (R01870, EC 2.4.2.10). Catalysed by orotate phosphoribosyltransferase: CFAL_01270.
(6) Orotidine 5'-phosphate => UMP. Orotidine 5'-phosphate <=> UMP + CO2 (R00965, EC 4.1.1.23). Catalysed by orotidine-5'-phosphate decarboxylase: CFAL_05720.

Reaction sequence 13 (genes listed for only part of it):
(1) Sulfur-carrier protein => Adenylyl-[sulfur-carrier protein]. Reaction R07459. No gene is listed for this step.
(2) Adenylyl-[sulfur-carrier protein] => Thiocarboxy-[sulfur-carrier protein]. Reaction R07461. No gene is listed for this step.
(3) New starting compound: Glycine => Iminoglycine. Glycine + Oxygen <=> Iminoglycine + Hydrogen peroxide (R07463, EC 1.4.3.19). Catalysed by glycine oxidase: CFAL_04890.
(4) 1-Deoxy-D-xylulose 5-phosphate + Iminoglycine + Thiocarboxy-[sulfur-carrier protein] => 2-[(2R,5Z)-2-Carboxy-4-methylthiazol-5(2H)-ylidene]ethyl phosphate. 1-Deoxy-D-xylulose 5-phosphate + Iminoglycine + Thiocarboxy-[sulfur-carrier protein] <=> 2-[(2R,5Z)-2-Carboxy-4-methylthiazol-5(2H)-ylidene]ethyl phosphate + Sulfur-carrier protein + 2 H2O (R10247, EC 2.8.1.10). Catalysed by thiazole synthase: thiG (CFAL_04880).
(5) 2-[(2R,5Z)-2-Carboxy-4-methylthiazol-5(2H)-ylidene]ethyl phosphate => 2-(2-Carboxy-4-methylthiazol-5-yl)ethyl phosphate. Reaction R09977. No gene is listed for this step.
(6) New starting compound: Aminoimidazole ribotide => 4-Amino-2-methyl-5-(phosphooxymethyl)pyrimidine. Aminoimidazole ribotide + S-Adenosyl-L-methionine <=> 4-Amino-2-methyl-5-(phosphooxymethyl)pyrimidine + 5'-Deoxyadenosine + L-Methionine + Formate + CO (R03472, EC 4.1.99.17). Catalysed by phosphomethylpyrimidine synthase: CFAL_04900.
(7) 4-Amino-2-methyl-5-(phosphooxymethyl)pyrimidine => 4-Amino-5-hydroxymethyl-2-methylpyrimidine diphosphate. ATP + 4-Amino-2-methyl-5-(phosphooxymethyl)pyrimidine <=> ADP + 4-Amino-5-hydroxymethyl-2-methylpyrimidine diphosphate (R04509, EC 2.7.4.7). Catalysed by hydroxymethylpyrimidine/phosphomethylpyrimidine kinase: CFAL_01830.
(8) 4-Amino-5-hydroxymethyl-2-methylpyrimidine diphosphate + 2-(2-Carboxy-4-methylthiazol-5-yl)ethyl phosphate => Thiamin monophosphate. 4-Amino-5-hydroxymethyl-2-methylpyrimidine diphosphate + 2-(2-Carboxy-4-methylthiazol-5-yl)ethyl phosphate <=> Thiamin monophosphate + Diphosphate + CO2 (R10712, EC 2.5.1.3). Catalysed by thiamine-phosphate pyrophosphorylase: CFAL_04895.
(9) Thiamin monophosphate => Thiamin diphosphate. ATP + Thiamin monophosphate <=> ADP + Thiamin diphosphate (R00617, EC 2.7.4.16). Catalysed by thiamine-monophosphate kinase: CFAL_06735.

Reaction sequence 14 (genes listed for only part of it):
(1) L-Aspartate => Iminoaspartate. Reaction R00481 or R07410 or R07407. No gene is listed for this step.
(2) Iminoaspartate => Quinolinate. Quinolinate + 2 H2O + Orthophosphate <=> Iminoaspartate + Glycerone phosphate (R04292, EC 2.5.1.72). Catalysed by quinolinate synthase: CFAL_01255.
(3) Quinolinate => Nicotinate D-ribonucleotide. Nicotinate D-ribonucleotide + Diphosphate + CO2 <=> Quinolinate + 5-Phospho-alpha-D-ribose 1-diphosphate (R03348, EC 2.4.2.19). Catalysed by nicotinate-nucleotide pyrophosphorylase (carboxylating): CFAL_01250.
(4) Nicotinate D-ribonucleotide => Deamino-NAD+. ATP + Nicotinate D-ribonucleotide <=> Diphosphate + Deamino-NAD+ (R03005, EC 2.7.7.18). Catalysed by nicotinate-nucleotide adenylyltransferase: CFAL_03330.
(5) Deamino-NAD+ => NAD+. ATP + Deamino-NAD+ + Ammonia <=> AMP + Diphosphate + NAD+ (R00189, EC 6.3.1.5). Catalysed by NAD+ synthase: nadE (CFAL_02890).

Reaction sequence 15 (genes listed for only part of it):
(1) L-Valine <=> 3-Methyl-2-oxobutanoic acid. L-Valine + 2-Oxoglutarate <=> 3-Methyl-2-oxobutanoic acid + L-Glutamate (R01214, EC 2.6.1.42). Catalysed by branched-chain amino acid aminotransferase: CFAL_04200.
(2) 3-Methyl-2-oxobutanoic acid => 2-Dehydropantoate. 5,10-Methylenetetrahydrofolate + 3-Methyl-2-oxobutanoic acid + H2O <=> Tetrahydrofolate + 2-Dehydropantoate (R01226, EC 2.1.2.11). Catalysed by 3-methyl-2-oxobutanoate hydroxymethyltransferase: CFAL_04085.
(3) 2-Dehydropantoate => (R)-Pantoate. Reaction R02472. No gene is listed for this step.
(4) New starting compound: L-Aspartate => beta-Alanine. L-Aspartate <=> beta-Alanine + CO2 (R00489, EC 4.1.1.11). Catalysed by aspartate 1-decarboxylase: CFAL_01790.
(5) (R)-Pantoate + beta-Alanine => Pantothenate. ATP + (R)-Pantoate + beta-Alanine <=> AMP + Diphosphate + Pantothenate (R02473, EC 6.3.2.1). Catalysed by pantoate--beta-alanine ligase: CFAL_01750.

Reaction sequence 16 (genes listed for only part of it):
(1) GTP => (8S)-3',8-Cyclo-7,8-dihydroguanosine 5'-triphosphate. GTP + S-Adenosyl-L-methionine + Reduced acceptor <=> (8S)-3',8-Cyclo-7,8-dihydroguanosine 5'-triphosphate + 5'-Deoxyadenosine + L-Methionine + Acceptor (R09394, EC 4.1.99.22). Catalysed by GTP 3',8-cyclase: CFAL_10095.
(2) (8S)-3',8-Cyclo-7,8-dihydroguanosine 5'-triphosphate => Precursor Z. (8S)-3',8-Cyclo-7,8-dihydroguanosine 5'-triphosphate + H2O <=> Precursor Z + Diphosphate (R11372, EC 4.6.1.17). Catalysed by cyclic pyranopterin monophosphate synthase: CFAL_10050.
(3) Precursor Z => Molybdopterin. Precursor Z + 2 Thiocarboxy-[sulfur-carrier protein] <=> Molybdopterin + 2 Sulfur-carrier protein (R09395, EC 2.8.1.12). Catalysed by molybdopterin synthase catalytic subunit: CFAL_10040.
(4) Molybdopterin => Adenylated molybdopterin. Reaction R09726. No gene is listed for this step.
(5) Adenylated molybdopterin => Molybdoenzyme molybdenum cofactor. Adenylated molybdopterin + Molybdate <=> Molybdoenzyme molybdenum cofactor + AMP + H2O (R09735, EC 2.10.1.1). Catalysed by molybdopterin molybdotransferase: CFAL_08565, CFAL_10060, CFAL_10080.

Further reactions:
Uroporphyrinogen III => Precorrin 2. 2 S-Adenosyl-L-methionine + Uroporphyrinogen III <=> 2 S-Adenosyl-L-homocysteine + Precorrin 2 (R03194, EC 2.1.1.107). Catalysed by uroporphyrin-III C-methyltransferase: CFAL_06410; uroporphyrinogen III methyltransferase / synthase: CFAL_10575.
3-Ketoglutaryl-[acp] methyl ester => 3-Hydroxyglutaryl-[acp] methyl ester. 3-Ketoglutaryl-[acp] methyl ester + NADPH + H+ <=> 3-Hydroxyglutaryl-[acp] methyl ester + NADP+ (R10116, EC 1.1.1.100). Catalysed by 3-oxoacyl-[acyl-carrier protein] reductase: fabG (CFAL_04745).
3-Ketopimeloyl-[acp] methyl ester => 3-Hydroxypimeloyl-[acp] methyl ester. 3-Ketopimeloyl-[acp] methyl ester + NADPH + H+ <=> 3-Hydroxypimeloyl-[acp] methyl ester + NADP+ (R10120, EC 1.1.1.100). Catalysed by 3-oxoacyl-[acyl-carrier protein] reductase: fabG.
2-Methoxy-6-all-trans-polyprenyl-1,4-benzoquinol => 5-Methoxy-2-methyl-3-(all-trans-polyprenyl)benzene-1,4-diol. S-Adenosyl-L-methionine + 2-Methoxy-6-all-trans-polyprenyl-1,4-benzoquinol <=> S-Adenosyl-L-homocysteine + 5-Methoxy-2-methyl-3-(all-trans-polyprenyl)benzene-1,4-diol (R09737, EC 2.1.1.201). Catalysed by demethylmenaquinone methyltransferase / 2-methoxy-6-polyprenyl-1,4-benzoquinol methylase: CFAL_10400.
Dimethylbenzimidazole => N1-(5-Phospho-alpha-D-ribosyl)-5,6-dimethylbenzimidazole. Nicotinate D-ribonucleotide + Dimethylbenzimidazole <=> Nicotinate + N1-(5-Phospho-alpha-D-ribosyl)-5,6-dimethylbenzimidazole + H+ (R04148, EC 2.4.2.21). Catalysed by nicotinate-nucleotide--dimethylbenzimidazole phosphoribosyltransferase: CFAL_04205.
N1-(5-Phospho-alpha-D-ribosyl)-5,6-dimethylbenzimidazole => alpha-Ribazole. N1-(5-Phospho-alpha-D-ribosyl)-5,6-dimethylbenzimidazole + H2O <=> alpha-Ribazole + Orthophosphate (R04594, EC 3.1.3.73). Catalysed by alpha-ribazole phosphatase: CFAL_04055.
D-Fructose 6-phosphate => D-Mannose 6-phosphate. D-Mannose 6-phosphate <=> D-Fructose 6-phosphate (R00772, EC 5.3.1.8). Catalysed by mannose-6-phosphate isomerase: CFAL_08960.
D-Mannose 1-phosphate => GDP-mannose. GTP + D-Mannose 1-phosphate <=> Diphosphate + GDP-mannose (R00885, EC 2.7.7.13). Catalysed by mannose-1-phosphate guanylyltransferase: CFAL_09015.
D-Glucose 1-phosphate => UDP-glucose. UTP + D-Glucose 1-phosphate <=> Diphosphate + UDP-glucose (R00289, EC 2.7.7.9). Catalysed by UTP--glucose-1-phosphate uridylyltransferase: CFAL_08570.
UDP-glucose => UDP-glucuronate. UDP-glucose + H2O + 2 NAD+ <=> UDP-glucuronate + 2 NADH + 2 H+ (R00286, EC 1.1.1.22). Catalysed by UDPglucose 6-dehydrogenase: CFAL_01085.
2-Oxo-3-hydroxy-4-phosphobutanoate <=> O-Phospho-4-hydroxy-L-threonine. O-Phospho-4-hydroxy-L-threonine + 2-Oxoglutarate <=> 2-Oxo-3-hydroxy-4-phosphobutanoate + L-Glutamate (R05085, EC 2.6.1.52). Catalysed by phosphoserine aminotransferase: CFAL_02600.
8-Amino-7-(carboxyamino)nonanoate => Dethiobiotin. 8-Amino-7-(carboxyamino)nonanoate + ATP <=> Dethiobiotin + ADP + Orthophosphate (R12934, EC 6.3.3.3). Catalysed by dethiobiotin synthetase: CFAL_00630.
D-Ribose 5-phosphate + D-Glyceraldehyde 3-phosphate + L-Glutamine => Pyridoxal phosphate. D-Ribose 5-phosphate + D-Glyceraldehyde 3-phosphate + L-Glutamine <=> Pyridoxal phosphate + L-Glutamate + 3 H2O + Orthophosphate (R10089, EC 4.3.3.6). Catalysed by pyridoxal 5'-phosphate synthase pdxS subunit: CFAL_05920; pyridoxal 5'-phosphate synthase pdxT subunit: CFAL_05910.
Chorismate => 4-Amino-4-deoxychorismate. Chorismate + L-Glutamine <=> 4-Amino-4-deoxychorismate + L-Glutamate (R01716, EC 2.6.1.85). Catalysed by para-aminobenzoate synthetase component II: CFAL_00195; para-aminobenzoate synthetase component I: CFAL_00160.
4-Amino-4-deoxychorismate => 4-Aminobenzoate. 4-Amino-4-deoxychorismate <=> 4-Aminobenzoate + Pyruvate (R05553, EC 4.1.3.38). Catalysed by 4-amino-4-deoxychorismate lyase: CFAL_02265.
Heme => Heme O. Heme + H2O + trans,trans-Farnesyl diphosphate <=> Heme O + Diphosphate (R07411, EC 2.5.1.141). Catalysed by heme o synthase: CFAL_05570.
Heme O => Heme A. Heme O + H2O + 2 Acceptor <=> Heme A + 2 Reduced acceptor (R07412, EC 1.17.99.9). Catalysed by heme a synthase: CFAL_05565.
GTP => 7,8-Dihydroneopterin 3'-triphosphate. GTP + H2O <=> 7,8-Dihydroneopterin 3'-triphosphate + Formate (R00424, EC 3.5.4.16). Catalysed by GTP cyclohydrolase IA: CFAL_01715.
4-Methyl-5-(2-phosphooxyethyl)thiazole + 4-Amino-5-hydroxymethyl-2-methylpyrimidine diphosphate => Thiamin monophosphate. 4-Amino-5-hydroxymethyl-2-methylpyrimidine diphosphate + 4-Methyl-5-(2-phosphooxyethyl)thiazole <=> Diphosphate + Thiamin monophosphate (R03223, EC 2.5.1.3). Catalysed by thiamine-phosphate pyrophosphorylase: CFAL_04895.
NAD+ => NADP+. ATP + NAD+ <=> ADP + NADP+ (R00104, EC 2.7.1.23). Catalysed by NAD+ kinase: CFAL_04955.
Dihydrofolate <=> Folate. Dihydrofolate + NAD+ <=> Folate + NADH + H+ (R02235, EC 1.5.1.3). Catalysed by dihydrofolate reductase: CFAL_02685.
Folate => Tetrahydrofolate. Tetrahydrofolate + 2 NAD+ <=> Folate + 2 NADH + 2 H+ (R00937, EC 1.5.1.3). Catalysed by dihydrofolate reductase: CFAL_02685.
Tetrahydrofolate <=> THF-L-glutamate. ATP + Tetrahydrofolate + L-Glutamate <=> ADP + Orthophosphate + THF-L-glutamate (R00942, EC 6.3.2.17). Catalysed by dihydrofolate synthase / folylpolyglutamate synthase: CFAL_03255.
Folate => Tetrahydrofolate. Tetrahydrofolate + 2 NADP+ <=> Folate + 2 NADPH + 2 H+ (R00940, EC 1.5.1.3). Catalysed by dihydrofolate reductase: CFAL_02685.
Dihydrofolate <=> Folate. Dihydrofolate + NADP+ <=> Folate + NADPH + H+ (R02236, EC 1.5.1.3). Catalysed by dihydrofolate reductase: CFAL_02685.
4-Amino-5-hydroxymethyl-2-methylpyrimidine => 4-Amino-2-methyl-5-(phosphooxymethyl)pyrimidine. ATP + 4-Amino-5-hydroxymethyl-2-methylpyrimidine <=> ADP + 4-Amino-2-methyl-5-(phosphooxymethyl)pyrimidine (R03471, EC 2.7.1.49). Catalysed by hydroxymethylpyrimidine/phosphomethylpyrimidine kinase: CFAL_01830.
Enzyme N6-(dihydrolipoyl)lysine <=> Enzyme N6-(lipoyl)lysine. Enzyme N6-(dihydrolipoyl)lysine + NAD+ <=> Enzyme N6-(lipoyl)lysine + NADH + H+ (R07618, EC 1.8.1.4). Catalysed by dihydrolipoyl dehydrogenase: CFAL_10870.
L-Methionine => S-Adenosyl-L-methionine. Orthophosphate + Diphosphate + S-Adenosyl-L-methionine <=> ATP + L-Methionine + H2O (R00177, EC 2.5.1.6). Catalysed by S-adenosylmethionine synthetase: CFAL_05695.
Nicotinamide => Nicotinate. Nicotinamide + H2O <=> Nicotinate + Ammonia (R01268, EC 3.5.1.19). Catalysed by nicotinamidase/pyrazinamidase: CFAL_08150.
Nicotinate => Nicotinate D-ribonucleotide. Nicotinate D-ribonucleotide + Diphosphate + ADP + Orthophosphate <=> Nicotinate + 5-Phospho-alpha-D-ribose 1-diphosphate + ATP + H2O + H+ (R01724, EC 6.3.4.21). Catalysed by nicotinate phosphoribosyltransferase: CFAL_03000.
L-Cysteine => [Enzyme]-S-sulfanylcysteine. [Enzyme]-cysteine + L-Cysteine <=> [Enzyme]-S-sulfanylcysteine + L-Alanine (R07460, EC 2.8.1.7). Catalysed by cysteine desulfurase: CFAL_07305.
7,8-Dihydrobiopterin => Tetrahydrobiopterin. Tetrahydrobiopterin + NADP+ <=> 7,8-Dihydrobiopterin + NADPH + H+ (R11765, EC 1.5.1.3). Catalysed by dihydrofolate reductase: CFAL_02685.
THF-polyglutamate <=> THF-polyglutamate. ATP + THF-polyglutamate(n) + L-Glutamate <=> ADP + Orthophosphate + THF-polyglutamate(n+1) (R04241, EC 6.3.2.17). Catalysed by dihydrofolate synthase / folylpolyglutamate synthase: CFAL_03255.

Name of this pathway: Biosynthesis of cofactors - Corynebacterium falsenii
KEGG pathway cfn01240
Class: Pathway map

Modules complete in this genome:
Tetrahydrofolate biosynthesis, GTP => THF (M00126)
Adenine ribonucleotide biosynthesis, IMP => ADP,ATP (M00049)
Pyrimidine ribonucleotide biosynthesis, UMP => UDP/UTP,CDP/CTP (M00052)
C1-unit interconversion, prokaryotes (M00140)
Coenzyme A biosynthesis, pantothenate => CoA (M00120)
Biotin biosynthesis, pimeloyl-ACP/CoA => biotin (M00123)
Lipoic acid biosynthesis, plants and bacteria, octanoyl-ACP => dihydrolipoyl-E2/H (M00881)
Pyridoxal phosphate biosynthesis, R5P + glyceraldehyde-3P + glutamine => pyridoxal-P (M00916)
